Valine, leucine, and isoleucine metabolism in Pseudomonas aeruginosa PA45
Subsystem of AGORA2 Pseudomonas aeruginosa PA45, a genome-scale metabolic model of Pseudomonas aeruginosa PA45, version 2.01. It holds 54 reactions and 103 genes.
Reactions are grouped by the subsystem they have in other AGORA2 strains.

- 2-methylbutanoyl-CoA(4-) + dihydrolipoamide <-> S-(2-Methylbutanoyl)-dihydrolipoamide + CoA in the cytoplasm. (S)-2-methylbutanoyl-CoA:enzyme N6-(dihydrolipoyl)lysine S-(2-methylbutanoyl)transferase (EC 2.3.1.168), encoded by H734_RS13430 or H734_RS06855.
- dihydrolipoamide + Isovaleryl-CoA <-> S-(2-Methylbutanoyl)-dihydrolipoamide + CoA in the cytoplasm. 3-methylbutanoyl-CoA:enzyme N6-(dihydrolipoyl)lysine (EC 2.3.1.168), encoded by H734_RS06855 or H734_RS13430.
- 2-Methyl-1-hydroxybutyl-TPP + lipoamide <-> S-(2-Methylbutanoyl)-dihydrolipoamide + Thiamine diphosphate in the cytoplasm. LPAMMBT2 (EC 1.2.4.4), encoded by (H734_RS13435 or H734_RS06850) and (H734_RS13440 or H734_RS06845).
- 3-methyl-2-oxobutanoate + H+ + Thiamine diphosphate -> 2-Methyl-1-hydroxypropyl-TPP + CO2 in the cytoplasm. Branched-chain alpha-keto acid dehydrogenase, E1 component, beta subunit (EC 1.2.4.4), encoded by (H734_RS06850 or H734_RS13435) and (H734_RS13440 or H734_RS06845).
- 2-Methyl-1-hydroxypropyl-TPP + lipoamide <-> S-(2-Methylpropanoyl)-dihydrolipoamide + Thiamine diphosphate in the cytoplasm. LPAMMPT (EC 1.2.4.4), encoded by (H734_RS13435 or H734_RS06850) and (H734_RS06845 or H734_RS13440).
- dihydrolipoamide + isobutyryl-CoA(4-) <-> S-(2-Methylpropanoyl)-dihydrolipoamide + CoA in the cytoplasm. 2-methylpropanoyl-coa[c]:enzyme N6-(dihydrolipoyl)lysine (EC 2.3.1.168), encoded by H734_RS13430 or H734_RS06855.
- 3-methyl-2-oxopentanoate + H+ + Thiamine diphosphate -> 2-Methyl-1-hydroxybutyl-TPP + CO2 in the cytoplasm. 3 methyl 2 oxopentanoate decarboxylase (EC 1.2.4.4), encoded by (H734_RS13440 or H734_RS06845) and (H734_RS06850 or H734_RS13435).
- 4-methyl-2-oxopentanoate + H+ + Thiamine diphosphate -> 3-Methyl-1-hydroxybutyl-TPP + CO2 in the cytoplasm. 4-methyl-2-oxopentanoate decarboxylase (EC 1.2.4.4), encoded by (H734_RS13440 or H734_RS06845) and (H734_RS06850 or H734_RS13435).
- 3-Methyl-1-hydroxybutyl-TPP + lipoamide <-> S-(3-Methylbutanoyl)-dihydrolipoamide + Thiamine diphosphate in the cytoplasm. LPAMMBT (EC 1.2.4.4), encoded by (H734_RS06845 or H734_RS13440) and (H734_RS06850 or H734_RS13435).
- 2-Oxobutanoate + Hydroxy ethyl Thiamin diphosphate <-> (S)-2-Aceto-2-hydroxybutanoate + Thiamine diphosphate in the cytoplasm. (S)-2-Aceto-2-hydroxybutanoate pyruvate-lyase (carboxylating) (EC 2.2.1.6), encoded by 1295076.3.4456_7.peg or 1295076.3.4457_6.peg.
- (S)-2-Aceto-2-hydroxybutanoate <-> (R)-3-Hydroxy-3-methyl-2-oxopentanoate in the cytoplasm. (S)-2-Aceto-2-hydroxybutanoate isomerase (EC 1.1.1.86, 5.4.99.3), encoded by WP_003095066.1 or H734_RS22265 or WP_003095066.1 or H734_RS22265.
- (R)-2,3-Dihydroxy-3-methylpentanoate + NADP+ <-> (R)-3-Hydroxy-3-methyl-2-oxopentanoate + H+ + NADPH in the cytoplasm. (R)-2,3-Dihydroxy-3-methylpentanoate:NADP+ oxidoreductase (EC 1.1.1.86), encoded by H734_RS22265 or WP_003095066.1 or H734_RS22265 or WP_003095066.1.
- (S)-2-Aceto-2-hydroxybutanoate + H+ + NADPH <-> (R)-2,3-Dihydroxy-3-methylpentanoate + NADP+ in the cytoplasm. ketol-acid reductoisomerase (2-Acetolactate) (EC 1.1.1.86), encoded by 1295076.3.4455.peg.
- (R)-2,3-Dihydroxy-3-methylpentanoate -> 3-methyl-2-oxopentanoate + H2O in the cytoplasm. Dihydroxy-acid dehydratase (2,3-dihydroxy-3-methylpentanoate) (EC 4.2.1.9), encoded by 1295076.3.5766.peg.
- 2-Oxoglutarate + L-isoleucine <-> 3-methyl-2-oxopentanoate + L-glutamate in the cytoplasm. Isoleucine Transaminase (EC 2.6.1.42), encoded by 1295076.3.4793_18.peg.
- 2-Oxoglutarate + L-leucine <-> 4-methyl-2-oxopentanoate + L-glutamate in the cytoplasm. Leucine Transaminase (EC 2.6.1.42, 2.6.1.6, 2.6.1.67), encoded by 1295076.3.4793_18.peg.
- 4-methyl-2-oxopentanoate + CoA + NAD+ <-> CO2 + Isovaleryl-CoA + NADH in the cytoplasm. 2-oxoisovalerate dehydrogenase (acylating; 4-methyl-2-oxopentaoate) (EC 1.2.1.25), no gene assigned.
- FAD + Isovaleryl-CoA <-> 3-methylbut-2-enoyl-CoA(4-) + FADH2 in the cytoplasm. 3-Methylbutanoyl-CoA:(acceptor) 2,3-oxidoreductase (EC 1.3.8.4), encoded by WP_003088600.1 or H734_RS05490 or H734_RS06825.
- 3-methylbut-2-enoyl-CoA(4-) + ATP + Bicarbonate <-> trans-3-methylglutaconyl-CoA(5-) + ADP + H+ + phosphate in the cytoplasm. Methylcrotonyl-CoA carboxylase (EC 6.4.1.4), encoded by H734_RS05475 or (H734_RS05485 and unknown gene).
- Hydroxymethylglutaryl-CoA <-> trans-3-methylglutaconyl-CoA(5-) + H2O in the cytoplasm. (S)-3-Hydroxy-3-methylglutaryl-CoA hydro-lyase (EC 4.2.1.18), encoded by H734_RS05480 or H734_RS05480.
- 2-Oxoglutarate + L-valine <-> 3-methyl-2-oxobutanoate + L-glutamate in the cytoplasm. Valine Transaminase (EC 2.6.1.42, 2.6.1.6), encoded by 1295076.3.4793_18.peg.
- 3-Carboxy-3-hydroxy-4-methylpentanoate + CoA + H+ <-> 3-methyl-2-oxobutanoate + Acetyl-CoA + H2O in the cytoplasm. 3-methyl-2-oxobutanoate synthase (EC 2.3.3.13, 4.1.3.12), encoded by 1295076.3.279.peg or 1295076.3.3096.peg.
- 3-methyl-2-oxobutanoate + CoA + NAD+ -> CO2 + isobutyryl-CoA(4-) + NADH in the cytoplasm. 2-oxoisovalerate dehydrogenase (acylating; 3-methyl-2-oxobutanoate) (EC 1.2.1.25), no gene assigned.
- 2 isobutyryl-CoA(4-) + O2 -> 2 2-Methylprop-2-enoyl-CoA + 2 H2O in the cytoplasm. acyl-CoA dehydrogenase (Isobutiryl-CoA) (EC 1.3.8.1), encoded by H734_RS20410 or H734_RS03515 or H734_RS23735 or H734_RS08380 or H734_RS08650 or WP_003114543.1.
- FAD + isobutyryl-CoA(4-) <-> 2-Methylprop-2-enoyl-CoA + FADH2 in the cytoplasm. 2-Methylpropanoyl-coa[c]:(acceptor) 2,3-oxidoreductase (EC 1.3.8.1, 1.3.8.7, 1.3.99.12), encoded by H734_RS18785 or H734_RS00420 or H734_RS18125 or H734_RS23815 or H734_RS23820 or H734_RS01295 or H734_RS00430.
- Pyruvate + L-valine <-> 3-methyl-2-oxobutanoate + L-alanine in the cytoplasm. Valine-pyruvate aminotransferase, reversible (EC 2.6.1.66), encoded by 1295076.3.4486.peg.
- H+ + Pyruvate + Thiamine diphosphate -> CO2 + Hydroxy ethyl Thiamin diphosphate in the cytoplasm. pyruvatethiamin diphosphate acetaldehydetransferase (EC 2.2.1.6), encoded by ((H734_RS22270 or WP_003095069.1) and H734_RS22275) or WP_003114556.1 or H734_RS23925 or WP_003101357.1.
- (S)-2-Acetolactate + Thiamine diphosphate <-> Hydroxy ethyl Thiamin diphosphate + Pyruvate in the cytoplasm. 2-Acetolactate pyruvate-lyase (carboxylating) (EC 2.2.1.6), encoded by 1295076.3.4456_7.peg or 1295076.3.4457_6.peg.
- H+ + 2 Pyruvate -> (S)-2-Acetolactate + CO2 in the cytoplasm. acetolactate synthase (EC 2.2.1.6), encoded by WP_003101357.1.
- (S)-2-Acetolactate <-> 2-Oxo-3-hydroxyisovalerate in the cytoplasm. (S)-2-Acetolactate isomerase (EC 5.4.99.3, 1.1.1.86), encoded by 1295076.3.4455.peg.
- (R)-2,3-Dihydroxy-3-methylbutanoate + NADP+ <-> 2-Oxo-3-hydroxyisovalerate + H+ + NADPH in the cytoplasm. ketol-acid reductoisomerase (2,3-dihydroxy-3-methylbutanoate) (EC 1.1.1.86), encoded by 1295076.3.4455.peg.
- (R)-2,3-Dihydroxy-3-methylbutanoate + NADP+ <-> (S)-2-Acetolactate + H+ + NADPH in the cytoplasm. ketol-acid reductoisomerase (2,3-dihydroxy-3-methylbutanoate) (EC 1.1.1.86), encoded by 1295076.3.4455.peg.
- S-Acetyldihydrolipoamide + Thiamine diphosphate -> Hydroxy ethyl Thiamin diphosphate + lipoamide in the cytoplasm. Lipoamide synthase (EC 1.2.4.1), encoded by WP_003114556.1 or H734_RS23925.
- 2-methylbutanoyl-CoA(4-) + FAD <-> 2-methylcrotonoyl-CoA(4-) + FADH2 in the cytoplasm. (S)-2-methylbutanoyl-coa[c]:acceptor 2,3-oxidoreductase (EC 1.3.8.1, 1.3.8.7, 1.3.99.12), encoded by H734_RS18785 or H734_RS23815 or H734_RS18125 or H734_RS01295 or H734_RS23820 or H734_RS00430 or H734_RS00420.
- (S)-3-Hydroxyisobutyryl-CoA + H2O -> 3-hydroxy-2-methylpropanoate + CoA + H+ in the cytoplasm. 3-hydroxyisobutyryl-CoA hydrolase (EC 3.1.2.4), encoded by H734_RS18795 or H734_RS18795.
- 3-hydroxy-2-methylpropanoate + NAD+ -> 2-methyl-3-oxopropanoate + H+ + NADH in the cytoplasm. 3 hydroxyisobutyrate dehydrogenase (EC 1.1.1.31), encoded by H734_RS18800 or WP_003113156.1 or WP_003453595.1 or WP_003104396.1 or H734_RS14205 or WP_003123194.1 or H734_RS25875 or H734_RS24875 or H734_RS08390 or WP_003100703.1 or WP_003453612.1 or H734_RS03500 or H734_RS11360 or H734_RS04055 or WP_003449952.1 or WP_003457758.1 or WP_003104396.1 or H734_RS14205 or WP_003113156.1 or WP_003453595.1 or H734_RS18800.
- 2-methyl-3-oxopropanoate + CoA + NAD+ -> CO2 + NADH + Propanoyl-CoA in the cytoplasm. methylmalonate-semialdehyde dehydrogenase (EC 1.2.1.27), encoded by H734_RS18780 or H734_RS27535 or H734_RS14210.
- 3-hydroxy-2-methylpropanoate + NAD+ -> H+ + (S)-Methylmalonate semialdehyde + NADH in the cytoplasm. 3-hydroxyisobutyrate dehydrogenase (EC 1.1.1.31), no gene assigned.
- CoA + (S)-Methylmalonate semialdehyde + NAD+ -> CO2 + NADH + Propanoyl-CoA in the cytoplasm. (S)-Methylmalonate semialdehyde:NAD+ oxidoreductase (CoA-propanoylating) (EC 1.2.1.27), no gene assigned.
- 2 2-methylbutanoyl-CoA(4-) + O2 -> 2 2-methylcrotonoyl-CoA(4-) + 2 H2O in the cytoplasm. (S)-2-methylbutanoyl-CoA:oxygen 2,3-oxidoreductase (EC 1.3.8.1), encoded by H734_RS08710 or H734_RS03020 or H734_RS05490 or H734_RS07255 or H734_RS10285 or H734_RS20410 or H734_RS03515 or H734_RS23735 or H734_RS08380 or WP_003114543.1 or H734_RS08650.
- L-leucine <-> (3R)-beta-Leucine in the cytoplasm. (2S)-alpha-Leucine 2,3-aminomutase, encoded by H734_RS30495.
- (R)-2,3-Dihydroxy-3-methylbutanoate -> 3-methyl-2-oxobutanoate + H2O in the cytoplasm. dihydroxy-acid dehydratase (2,3-dihydroxy-3-methylbutanoate) (EC 4.2.1.9), encoded by 1295076.3.5766.peg.
- D-erythro-3-Methylmalate + NAD+ -> 2-Oxobutanoate + CO2 + NADH in the cytoplasm. (2R,3S)-3-methylmalate:NAD+ oxidoreductase, encoded by 1295076.3.2401.peg.
- 3-Carboxy-2-hydroxy-4-methylpentanoate + NAD+ <-> 3-Carboxy-4-methyl-2-oxopentanoate + H+ + NADH in the cytoplasm. 3-isopropylmalate dehydrogenase (EC 1.1.1.85), encoded by 1295076.3.2401.peg.
- 3-Carboxy-4-methyl-2-oxopentanoate + H+ -> 4-methyl-2-oxopentanoate + CO2 in the cytoplasm. 2-Oxo-4-methyl-3-carboxypentanoate decarboxylation (EC 1.1.1.85), no gene assigned.
- 3-Carboxy-2-hydroxy-4-methylpentanoate <-> 2-Isopropylmaleate + H2O in the cytoplasm. 3-isopropylmalate dehydratase (EC 4.2.1.33), encoded by 1295076.3.2403_16.peg or 1295076.3.2404_15.peg.
- 2-Isopropylmaleate + H2O <-> 3-Carboxy-3-hydroxy-4-methylpentanoate in the cytoplasm. 2-isopropylmalate hydratase (EC 4.2.1.33), encoded by 1295076.3.2403_16.peg or 1295076.3.2404_15.peg.
- H2O + L-leucine + NAD+ -> 4-methyl-2-oxopentanoate + H+ + NADH + Ammonium in the cytoplasm. L-leucine:NAD+ oxidoreductase(deaminating) irreversible, encoded by H734_RS13445 or WP_003091859.1.
- H2O + L-isoleucine + NAD+ -> 3-methyl-2-oxopentanoate + H+ + NADH + Ammonium in the cytoplasm. ile-L[c]:nad[c]+ oxidoreductase(deaminating) irreversible, encoded by H734_RS13445 or WP_003091859.1.
- 2-methylacetoacetyl-CoA(4-) + CoA -> Acetyl-CoA + Propanoyl-CoA in the cytoplasm. 2-Methylacetyl-CoA thiolase (EC 2.3.1.16), encoded by H734_RS22740 or H734_RS04050 or H734_RS08385 or H734_RS13625 or H734_RS05420 or H734_RS10980 or H734_RS16045 or WP_003113978.1 or H734_RS11355.
- L-erythro-3-Methylmalyl-CoA <-> H2O + H+ + Mesaconyl-CoA in the cytoplasm. (2R,3S)-2-methylmalyl-CoA hydro-lyase (2-methylfumaryl-CoA-forming), encoded by WP_003091874.1 or H734_RS19875 or WP_003114532.1 or WP_003143706.1 or WP_033873631.1 or WP_003104155.1 or WP_003114421.1 or WP_003087972.1 or H734_RS24875 or H734_RS10010 or WP_003114169.1 or WP_003085498.1 or H734_RS10470 or H734_RS13485 or H734_RS11360 or WP_003086299.1 or WP_003087759.1 or WP_003101155.1 or WP_003449957.1 or H734_RS23740.
- CoA + 3-oxopropanoate + NAD+ -> Acetyl-CoA + CO2 + NADH in the cytoplasm. methylmalonate-semialdehyde dehydrogenase (malonic semialdehyde) (EC 1.2.1.27), encoded by H734_RS18780 or H734_RS27535 or H734_RS14210 or H734_RS28255.
- Acetoacetate + Succinyl-CoA -> Acetoacetyl-CoA + Succinate in the cytoplasm. 3-oxoacid CoA-transferase (Succinyl-CoA: acetoacetate) (EC 2.8.3.5), no gene assigned.
- H+ + L-valine <-> CO2 + Isobutylamine in the cytoplasm. L-Valine carboxy-lyase, encoded by WP_003453626.1 or WP_003087961.1 or WP_003159884.1 or H734_RS02095.

Genes: H734_RS22265, WP_003095066.1, H734_RS13430, H734_RS06855, H734_RS18785, H734_RS23815, H734_RS18125, H734_RS01295, H734_RS23820, H734_RS00430, H734_RS00420, H734_RS18795, H734_RS06850, H734_RS13435, H734_RS13440, H734_RS06845, 1295076.3.279.peg, 1295076.3.3096.peg, 1295076.3.4456_7.peg, 1295076.3.4457_6.peg, WP_003101357.1, H734_RS22270, WP_003095069.1, H734_RS22275, WP_003114556.1, H734_RS23925, H734_RS08710, H734_RS03020, H734_RS05490, H734_RS07255, H734_RS10285, H734_RS20410, H734_RS03515, H734_RS23735, H734_RS08380, WP_003114543.1, H734_RS08650, WP_003088600.1, H734_RS06825, 1295076.3.4455.peg, H734_RS30495, 1295076.3.5766.peg, H734_RS18800, WP_003113156.1, WP_003453595.1, WP_003104396.1, H734_RS14205, WP_003123194.1, H734_RS25875, H734_RS24875, H734_RS08390, WP_003100703.1, WP_003453612.1, H734_RS03500, H734_RS11360, H734_RS04055, WP_003449952.1, WP_003457758.1, 1295076.3.4793_18.peg, 1295076.3.2401.peg, 1295076.3.2403_16.peg, 1295076.3.2404_15.peg, H734_RS13445, WP_003091859.1, H734_RS22740, H734_RS04050, H734_RS08385, H734_RS13625, H734_RS05420, H734_RS10980, H734_RS16045, WP_003113978.1, H734_RS11355, H734_RS05475, H734_RS05485, H734_RS05480, WP_003091874.1, H734_RS19875, WP_003114532.1, WP_003143706.1, WP_033873631.1, WP_003104155.1, WP_003114421.1, WP_003087972.1, H734_RS10010, WP_003114169.1, WP_003085498.1, H734_RS10470, H734_RS13485, WP_003086299.1, WP_003087759.1, WP_003101155.1, WP_003449957.1, H734_RS23740, H734_RS18780, H734_RS27535, H734_RS14210, H734_RS28255, WP_003453626.1, WP_003087961.1, WP_003159884.1, H734_RS02095, 1295076.3.4486.peg